Path2Models BMID000000141182: C5-Branched dibasic acid metabolism
Organism: Sphaerochaeta pleomorpha (strain ATCC BAA-1885 / DSM 22778 / Grapes)
5 reactions and 7 genes.
The model assigns no subsystems; reactions are grouped by the KEGG pathway of their KEGG reaction, so a group may be only a fragment of its pathway. Arrows are two-way because the pipeline did not curate directions.

1. R03898 (MNXR15483_i), EC 4.2.1.35
   H2O + citraconate(2-) <-> D-erythro-3-methylmalate(2-)  (intracellular)
   Genes: SpiGrapes_1036 or SpiGrapes_1037
   KEGG R03898

2. (2R,3S)-3-methylmalate:NAD+ oxidoreductase (MNXR14719_i), EC 1.1.1.85, 1.1.1.n5
   NADH(2-) + CO(2) + 2-oxobutanoate <-> D-erythro-3-methylmalate(2-) + NAD(+)  (intracellular)
   Genes: SpiGrapes_1035
   KEGG R00994

3. (R)-2-Methylmalate hydro-lyase (MNXR7636_i), EC 4.2.1.35
   H2O + citraconate(2-) <-> D-citramalate(2-)  (intracellular)
   Genes: SpiGrapes_1036 or SpiGrapes_1037
   KEGG R03896

4. pyruvate:pyruvate acetaldehydetransferase (decarboxylating) (MNXR392_i), EC 2.2.1.6, 4.1.3.18
   H(+) + 2 pyruvate <-> CO(2) + 2-acetyllactate  (intracellular)
   Genes: SpiGrapes_1033 or SpiGrapes_1041 or SpiGrapes_1710
   KEGG R00006, R00226

5. 2-Acetolactate carboxy-lyase (MNXR391_i), EC 4.1.1.5
   H(+) + 2-acetyllactate <-> CO(2) + (R)-acetoin  (intracellular)
   Genes: SpiGrapes_1539
   KEGG R02947, R02948

Genes: SpiGrapes_1036, SpiGrapes_1037, SpiGrapes_1035, SpiGrapes_1033, SpiGrapes_1041, SpiGrapes_1710, SpiGrapes_1539